Glycerophospholipid metabolism in Desulfitobacterium hafniense PCP 1
Subsystem of AGORA2 Desulfitobacterium hafniense PCP 1, a genome-scale metabolic model of Desulfitobacterium hafniense PCP 1, version 2.01. It holds 157 reactions and 18 genes.

reaction | equation | compartment | EC | gene rule | PMID
AIHDUDPMG: anteisoheptadecanoyl-UDP-glucosyltransferase (monoglucosyl) | 1,2-Dianteisoheptadecanoyl-sn-glycerol + UDPglucose <=> H+ + Monoglucosyl-1,2 dianteisoheptadecanoylglycerol + UDP | cytosol | - | A37Y_RS0111350 or A37Y_RS0106145 | -
AIHDUPDG: anteisoheptadecanoyl-UDP-glucosyltransferase (diglucosyl) | Monoglucosyl-1,2 dianteisoheptadecanoylglycerol + UDPglucose <=> Diglucosyl-1,2 dianteisoheptadecanoylglycerol + H+ + UDP | cytosol | - | A37Y_RS0106145 or A37Y_RS0111350 | -
AIPDUDPMG: anteisopentadecanoyl-UDP-glucosyltransferase (monoglucosyl) | 1,2-Dianteisopentadecanoyl-sn-glycerol + UDPglucose <=> H+ + Monoglucosyl-1,2 dianteisopentadecanoylglycerol + UDP | cytosol | - | A37Y_RS0111350 or A37Y_RS0106145 | -
AIPDUDPG: anteisopentadecanoyl-UDP-glucosyltransferase (diglucosyl) | Monoglucosyl-1,2 dianteisopentadecanoylglycerol + UDPglucose <=> Diglucosyl-1,2 dianteisopentadecanoylglycerol + H+ + UDP | cytosol | - | A37Y_RS0106145 or A37Y_RS0111350 | -
CLPNS140: myristoyl-cardiolipin synthase | 2 Phosphatidylglycerol (ditetradecanoyl, n-C14:0) <=> cardiolipin (tetratetradecanoyl, n-C14:0) + Glycerol | cytosol | 2.7.8.- | A37Y_RS0114050 or A37Y_RS0124475 | -
CLPNS160: palmitoyl-cardiolipin synthase | 2 Phosphatidylglycerol (dihexadecanoyl, n-C16:0) <=> cardiolipin (tetrahexadecanoyl, n-C16:0) + Glycerol | cytosol | 2.7.8.- | A37Y_RS0124475 or A37Y_RS0114050 | -
CLPNS180: stearoyl-cardiolipin synthase | 2 Phosphatidylglycerol (dioctadecanoyl, n-C18:0) <=> cardiolipin (tetraoctadecanoyl, n-C18:0) + Glycerol | cytosol | 2.7.8.- | A37Y_RS0114050 or A37Y_RS0124475 | -
CLPNSAI15: anteisopentadecanoyl-cardiolipin synthase | 2 Phosphatidylglycerol (12-methyl-tetradecanoyl, anteiso-C15) <=> cardiolipin (12-methyl-tetradecanoyl, anteiso-C15) + Glycerol | cytosol | 2.7.8.- | A37Y_RS0114050 or A37Y_RS0124475 | -
CLPNSAI17: anteisoheptadecanoyl-cardiolipin synthase | 2 Phosphatidylglycerol (14-methyl-hexadecanoyl, anteiso-C17) <=> cardiolipin (14-methyl-hexadecanoyl, anteiso-C17) + Glycerol | cytosol | 2.7.8.- | A37Y_RS0124475 or A37Y_RS0114050 | -
CLPNSI14: isotetradecanoyl-cardiolipin synthase | 2 Phosphatidylglycerol (12-methyltridecanoyl, iso-C14) <=> cardiolipin (12-methyl-tridecanoyl, iso-C14) + Glycerol | cytosol | 2.7.8.- | A37Y_RS0124475 or A37Y_RS0114050 | -
CLPNSI15: isopentadecanoyl-cardiolipin synthase | 2 Phosphatidylglycerol (13-methyltetradecanoyl, iso-C15) <=> cardiolipin (13-methyl-tetradecanoyl, iso-C15) + Glycerol | cytosol | 2.7.8.- | A37Y_RS0114050 or A37Y_RS0124475 | -
CLPNSI16: isohexadecanoyl-cardiolipin synthase | 2 Phosphatidylglycerol (14-methylpentadecanoyl, iso-C16) <=> cardiolipin (14-methyl-pentadecanoyl, iso-C16) + Glycerol | cytosol | 2.7.8.- | A37Y_RS0114050 or A37Y_RS0124475 | -
CLPNSI17: isoheptadecanoyl-cardiolipin synthase | 2 Phosphatidylglycerol (15-methyl-hexadecanoyl, iso-C17) <=> cardiolipin (15-methyl-hexadecanoyl, iso-C17) + Glycerol | cytosol | 2.7.8.- | A37Y_RS0124475 or A37Y_RS0114050 | -
GLYK: Glycerol Kinase | ATP + Glycerol => ADP + Glycerol 3-phosphate + H+ | cytosol | 2.7.1.30 | A37Y_RS0104160 | -
G3PAT120: glycerol-3-phosphate acyltransferase (C12:0) | Dodecanoyl-ACP (n-C12:0ACP) + Glycerol 3-phosphate => 1-acyl-sn-glycerol 3-phosphate(2-) + acyl carrier protein | cytosol | 2.3.1.15 | (A37Y_RS0123390 or A37Y_RS0118270) and A37Y_RS0120350 | -
AGPAT120: 1-tetradecanoyl-sn-glycerol 3-phosphate O-acyltransferase (n-C12:0) | 1-acyl-sn-glycerol 3-phosphate(2-) + Dodecanoyl-ACP (n-C12:0ACP) => acyl carrier protein + 1,2-didodecanoyl-sn-glycerol 3-phosphate | cytosol | 2.3.1.51 | A37Y_RS0118240 | -
DASYN120: CDP-diacylglycerol synthetase (n-C12:0) | CTP + H+ + 1,2-didodecanoyl-sn-glycerol 3-phosphate => CDP-1,2-didodecanoylglycerol + Diphosphate | cytosol | 2.7.7.41 | A37Y_RS0121000 | -
PGSA120: Phosphatidylglycerol synthase (n-C12:0) | CDP-1,2-didodecanoylglycerol + Glycerol 3-phosphate => CMP + H+ + Phosphatidylglycerophosphate (didodecanoyl, n-C12:0) | cytosol | 2.7.8.5 | A37Y_RS0108765 | -
PSSA120: Phosphatidylserine syntase (n-C12:0) | CDP-1,2-didodecanoylglycerol + L-serine => CMP + H+ + phosphatidylserine (didodecanoyl, n-C12:0) | cytosol | 2.7.8.8 | A37Y_RS0109485 | -
PSD120: Phosphatidylserine decarboxylase (n-C12:0) | H+ + phosphatidylserine (didodecanoyl, n-C12:0) => CO2 + phosphatidylethanolamine (didodecanoyl, n-C12:0) | cytosol | 4.1.1.65 | A37Y_RS0117510 | -
LPLIPAL1A120: Lysophospholipase L1 (2-acylglycerophosphotidate, n-C12:0) | 1-acyl-sn-glycerol 3-phosphate(2-) + H2O => laurate + Glycerol 3-phosphate + H+ | cytosol | 3.1.1.5 | A37Y_RS0122435 | -
G3PAT140: glycerol-3-phosphate acyltransferase (C14:0) | Glycerol 3-phosphate + Myristoyl-ACP (n-C14:0ACP) => 1-tetradecanoyl-sn-glycerol 3-phosphate + acyl carrier protein | cytosol | 2.3.1.15 | (A37Y_RS0118270 or A37Y_RS0123390) and A37Y_RS0120350 | -
ACOAAGPAT140: myristoyl-1-acylglycerol-3-phosphate O-acyltransferase | 1-tetradecanoyl-sn-glycerol 3-phosphate + Tetradecanoyl-CoA (n-C14:0CoA) => CoA + 1,2-ditetradecanoyl-sn-glycerol 3-phosphate | cytosol | 2.3.1.51 | A37Y_RS0118240 | -
DASYN140: CDP-diacylglycerol synthetase (n-C14:0) | CTP + H+ + 1,2-ditetradecanoyl-sn-glycerol 3-phosphate => CDP-1,2-ditetradecanoylglycerol + Diphosphate | cytosol | 2.7.7.41 | A37Y_RS0121000 | -
PGSA140: Phosphatidylglycerol synthase (n-C14:0) | CDP-1,2-ditetradecanoylglycerol + Glycerol 3-phosphate => CMP + H+ + Phosphatidylglycerophosphate (ditetradecanoyl, n-C14:0) | cytosol | 2.7.8.5 | A37Y_RS0108765 | -
PSSA140: Phosphatidylserine syntase (n-C14:0) | CDP-1,2-ditetradecanoylglycerol + L-serine => CMP + H+ + phosphatidylserine (ditetradecanoyl, n-C14:0) | cytosol | 2.7.8.8 | A37Y_RS0109485 | -
PSD140: Phosphatidylserine decarboxylase (n-C14:0) | H+ + phosphatidylserine (ditetradecanoyl, n-C14:0) => CO2 + phosphatidylethanolamine (ditetradecanoyl, n-C14:0) | cytosol | 4.1.1.65 | A37Y_RS0117510 | -
AGPAT140: 1-tetradecanoyl-sn-glycerol 3-phosphate O-acyltransferase (n-C14:0) | 1-tetradecanoyl-sn-glycerol 3-phosphate + Myristoyl-ACP (n-C14:0ACP) => acyl carrier protein + 1,2-ditetradecanoyl-sn-glycerol 3-phosphate | cytosol | 2.3.1.51 | A37Y_RS0118240 | -
LPLIPAL1A140: Lysophospholipase L1 (2-acylglycerophosphotidate, n-C14:0) | 1-tetradecanoyl-sn-glycerol 3-phosphate + H2O => Glycerol 3-phosphate + H+ + tetradecanoate (n-C14:0) | cytosol | 3.1.1.5 | A37Y_RS0122435 | -
G3PAT141: glycerol-3-phosphate acyltransferase (C14:1) | Glycerol 3-phosphate + cis-tetradec-7-enoyl-[acyl-carrier protein] (n-C14:1) => 1-tetradec-7-enoyl-sn-glycerol 3-phosphate + acyl carrier protein | cytosol | 2.3.1.15 | (A37Y_RS0118270 or A37Y_RS0123390) and A37Y_RS0120350 | -
AGPAT141: 1-tetradec-7-enoyl-sn-glycerol 3-phosphate O-acyltransferase (n-C14:1) | 1-tetradec-7-enoyl-sn-glycerol 3-phosphate + cis-tetradec-7-enoyl-[acyl-carrier protein] (n-C14:1) => acyl carrier protein + 1,2-ditetradec-7-enoyl-sn-glycerol 3-phosphate | cytosol | 2.3.1.51 | A37Y_RS0118240 | -
DASYN141: CDP-diacylglycerol synthetase (n-C14:1) | CTP + H+ + 1,2-ditetradec-7-enoyl-sn-glycerol 3-phosphate => CDP-1,2-ditetradec-7-enoylglycerol + Diphosphate | cytosol | 2.7.7.41 | A37Y_RS0121000 | -
PGSA141: Phosphatidylglycerol synthase (n-C14:1) | CDP-1,2-ditetradec-7-enoylglycerol + Glycerol 3-phosphate => CMP + H+ + Phosphatidylglycerophosphate (ditetradec-7-enoyl, n-C14:1) | cytosol | 2.7.8.5 | A37Y_RS0108765 | -
PSSA141: Phosphatidylserine syntase (n-C14:1) | CDP-1,2-ditetradec-7-enoylglycerol + L-serine => CMP + H+ + phosphatidylserine (ditetradec-7-enoyl, n-C14:1) | cytosol | 2.7.8.8 | A37Y_RS0109485 | -
PSD141: Phosphatidylserine decarboxylase (n-C14:1) | H+ + phosphatidylserine (ditetradec-7-enoyl, n-C14:1) => CO2 + phosphatidylethanolamine (ditetradec-7-enoyl, n-C14:1) | cytosol | 4.1.1.65 | A37Y_RS0117510 | -
LPLIPAL1A141: Lysophospholipase L1 (2-acylglycerophosphotidate, n-C14:1) | 1-tetradec-7-enoyl-sn-glycerol 3-phosphate + H2O => Glycerol 3-phosphate + H+ + tetradecenoate (n-C14:1) | cytosol | 3.1.1.5 | A37Y_RS0122435 | -
G3PAT160: glycerol-3-phosphate acyltransferase (C16:0) | Glycerol 3-phosphate + Palmitoyl-ACP (n-C16:0ACP) => 1-hexadecanoyl-sn-glycerol 3-phosphate + acyl carrier protein | cytosol | 2.3.1.15 | (A37Y_RS0123390 or A37Y_RS0118270) and A37Y_RS0120350 | -
ACOAAGPAT160: palmitoyl-1-acylglycerol-3-phosphate O-acyltransferase | 1-hexadecanoyl-sn-glycerol 3-phosphate + Palmitoyl-CoA (n-C16:0CoA) => CoA + 1,2-dihexadecanoyl-sn-glycerol 3-phosphate | cytosol | 2.3.1.51 | A37Y_RS0118240 | -
DASYN160: CDP-diacylglycerol synthetase (n-C16:0) | CTP + H+ + 1,2-dihexadecanoyl-sn-glycerol 3-phosphate => CDP-1,2-dihexadecanoylglycerol + Diphosphate | cytosol | 2.7.7.41 | A37Y_RS0121000 | -
PGSA160: Phosphatidylglycerol synthase (n-C16:0) | CDP-1,2-dihexadecanoylglycerol + Glycerol 3-phosphate => CMP + H+ + Phosphatidylglycerophosphate (dihexadecanoyl, n-C16:0) | cytosol | 2.7.8.5 | A37Y_RS0108765 | -
PSSA160: Phosphatidylserine syntase (n-C16:0) | CDP-1,2-dihexadecanoylglycerol + L-serine => CMP + H+ + phosphatidylserine (dihexadecanoyl, n-C16:0) | cytosol | 2.7.8.8 | A37Y_RS0109485 | -
PSD160: Phosphatidylserine decarboxylase (n-C16:0) | H+ + phosphatidylserine (dihexadecanoyl, n-C16:0) => CO2 + phosphatidylethanolamine (dihexadecanoyl, n-C16:0) | cytosol | 4.1.1.65 | A37Y_RS0117510 | -
AGPAT160: 1-hexadecanoyl-sn-glycerol 3-phosphate O-acyltransferase (n-C16:0) | 1-hexadecanoyl-sn-glycerol 3-phosphate + Palmitoyl-ACP (n-C16:0ACP) => acyl carrier protein + 1,2-dihexadecanoyl-sn-glycerol 3-phosphate | cytosol | 2.3.1.51 | A37Y_RS0118240 | -
LPLIPAL1A160: Lysophospholipase L1 (2-acylglycerophosphotidate, n-C16:0) | 1-hexadecanoyl-sn-glycerol 3-phosphate + H2O => Glycerol 3-phosphate + H+ + Hexadecanoate (n-C16:0) | cytosol | 3.1.1.5 | A37Y_RS0122435 | -
G3PAT161: glycerol-3-phosphate acyltransferase (C16:1) | Glycerol 3-phosphate + cis-hexadec-9-enoyl-[acyl-carrier protein] (n-C16:1) => 1-hexadec-9-enoyl-sn-glycerol 3-phosphate + acyl carrier protein | cytosol | 2.3.1.15 | (A37Y_RS0118270 or A37Y_RS0123390) and A37Y_RS0120350 | -
AGPAT161: 1-hexadec-7-enoyl-sn-glycerol 3-phosphate O-acyltransferase (n-C16:1) | 1-hexadec-9-enoyl-sn-glycerol 3-phosphate + cis-hexadec-9-enoyl-[acyl-carrier protein] (n-C16:1) => acyl carrier protein + 1,2-dihexadec-9-enoyl-sn-glycerol 3-phosphate | cytosol | 2.3.1.51 | A37Y_RS0118240 | -
DASYN161: CDP-diacylglycerol synthetase (n-C16:1) | CTP + H+ + 1,2-dihexadec-9-enoyl-sn-glycerol 3-phosphate => CDP-1,2-dihexadec-9-enoylglycerol + Diphosphate | cytosol | 2.7.7.41 | A37Y_RS0121000 | -
PGSA161: Phosphatidylglycerol synthase (n-C16:1) | CDP-1,2-dihexadec-9-enoylglycerol + Glycerol 3-phosphate => CMP + H+ + Phosphatidylglycerophosphate (dihexadec-9-enoyl, n-C16:1) | cytosol | 2.7.8.5 | A37Y_RS0108765 | -
PSSA161: Phosphatidylserine syntase (n-C16:1) | CDP-1,2-dihexadec-9-enoylglycerol + L-serine => CMP + H+ + phosphatidylserine (dihexadec-9-enoyl, n-C16:1) | cytosol | 2.7.8.8 | A37Y_RS0109485 | -
PSD161: Phosphatidylserine decarboxylase (n-C16:1) | H+ + phosphatidylserine (dihexadec-9-enoyl, n-C16:1) => CO2 + phosphatidylethanolamine (dihexadec-9enoyl, n-C16:1) | cytosol | 4.1.1.65 | A37Y_RS0117510 | -
LPLIPAL1A161: Lysophospholipase L1 (2-acylglycerophosphotidate, n-C16:1) | 1-hexadec-9-enoyl-sn-glycerol 3-phosphate + H2O => Glycerol 3-phosphate + H+ + Hexadecenoate (n-C16:1) | cytosol | 3.1.1.5 | A37Y_RS0122435 | -
G3PAT180: glycerol-3-phosphate acyltransferase (C18:0) | Glycerol 3-phosphate + Octadecanoyl-ACP (n-C18:0ACP) => 1-octadecanoyl-sn-glycerol 3-phosphate + acyl carrier protein | cytosol | 2.3.1.15 | A37Y_RS0120350 and (A37Y_RS0118270 or A37Y_RS0123390) | -
ACOAAGPAT180: stearoyl-1-acylglycerol-3-phosphate O-acyltransferase | 1-octadecanoyl-sn-glycerol 3-phosphate + Stearoyl-CoA (n-C18:0CoA) => CoA + 1,2-dioctadecanoyl-sn-glycerol 3-phosphate | cytosol | 2.3.1.51 | A37Y_RS0118240 | -
DASYN180: CDP-diacylglycerol synthetase (n-C18:0) | CTP + H+ + 1,2-dioctadecanoyl-sn-glycerol 3-phosphate => CDP-1,2-dioctadecanoylglycerol + Diphosphate | cytosol | 2.7.7.41 | A37Y_RS0121000 | -
PGSA180: Phosphatidylglycerol synthase (n-C18:0) | CDP-1,2-dioctadecanoylglycerol + Glycerol 3-phosphate => CMP + H+ + Phosphatidylglycerophosphate (dioctadecanoyl, n-C18:0) | cytosol | 2.7.8.5 | A37Y_RS0108765 | -
PGPP180: phosphatidylglycerol phosphate phosphatase (n-C18:0) | H2O + Phosphatidylglycerophosphate (dioctadecanoyl, n-C18:0) => Phosphatidylglycerol (dioctadecanoyl, n-C18:0) + phosphate | cytosol | 3.1.3.27 | - | -
PSSA180: Phosphatidylserine syntase (n-C18:0) | CDP-1,2-dioctadecanoylglycerol + L-serine => CMP + H+ + phosphatidylserine (dioctadecanoyl, n-C18:0) | cytosol | 2.7.8.8 | A37Y_RS0109485 | -
PSD180: Phosphatidylserine decarboxylase (n-C18:0) | H+ + phosphatidylserine (dioctadecanoyl, n-C18:0) => CO2 + phosphatidylethanolamine (dioctadecanoyl, n-C18:0) | cytosol | 4.1.1.65 | A37Y_RS0117510 | -
AGPAT180: 1-octadecanoyl-sn-glycerol 3-phosphate O-acyltransferase (n-C18:0) | 1-octadecanoyl-sn-glycerol 3-phosphate + Octadecanoyl-ACP (n-C18:0ACP) => acyl carrier protein + 1,2-dioctadecanoyl-sn-glycerol 3-phosphate | cytosol | 2.3.1.51 | A37Y_RS0118240 | -
LPLIPAL1A180: Lysophospholipase L1 (2-acylglycerophosphotidate, n-C18:0) | 1-octadecanoyl-sn-glycerol 3-phosphate + H2O => Glycerol 3-phosphate + H+ + octadecanoate (n-C18:0) | cytosol | 3.1.1.5 | A37Y_RS0122435 | -
G3PAT181: glycerol-3-phosphate acyltransferase (C18:1) | Glycerol 3-phosphate + cis-octadec-11-enoyl-[acyl-carrier protein] (n-C18:1) => 1-octadec-11-enoyl-sn-glycerol 3-phosphate + acyl carrier protein | cytosol | 2.3.1.15 | (A37Y_RS0118270 or A37Y_RS0123390) and A37Y_RS0120350 | -
AGPAT181: 1-octadec-7-enoyl-sn-glycerol 3-phosphate O-acyltransferase (n-C18:1) | 1-octadec-11-enoyl-sn-glycerol 3-phosphate + cis-octadec-11-enoyl-[acyl-carrier protein] (n-C18:1) => acyl carrier protein + 1,2-dioctadec-11-enoyl-sn-glycerol 3-phosphate | cytosol | 2.3.1.51 | A37Y_RS0118240 | -
DASYN181: CDP-diacylglycerol synthetase (n-C18:1) | CTP + H+ + 1,2-dioctadec-11-enoyl-sn-glycerol 3-phosphate => CDP-1,2-dioctadec-11-enoylglycerol + Diphosphate | cytosol | 2.7.7.41 | A37Y_RS0121000 | -
PGSA181: Phosphatidylglycerol synthase (n-C18:1) | CDP-1,2-dioctadec-11-enoylglycerol + Glycerol 3-phosphate => CMP + H+ + Phosphatidylglycerophosphate (dioctadec-11-enoyl, n-C18:1) | cytosol | 2.7.8.5 | A37Y_RS0108765 | -
PSSA181: Phosphatidylserine syntase (n-C18:1) | CDP-1,2-dioctadec-11-enoylglycerol + L-serine => CMP + H+ + phosphatidylserine (dioctadec-11-enoyl, n-C18:1) | cytosol | 2.7.8.8 | A37Y_RS0109485 | -
PSD181: Phosphatidylserine decarboxylase (n-C18:1) | H+ + phosphatidylserine (dioctadec-11-enoyl, n-C18:1) => CO2 + phosphatidylethanolamine (dioctadec-11-enoyl, n-C18:1) | cytosol | 4.1.1.65 | A37Y_RS0117510 | -
LPLIPAL1A181: Lysophospholipase L1 (2-acylglycerophosphotidate, n-C18:1) | 1-octadec-11-enoyl-sn-glycerol 3-phosphate + H2O => Glycerol 3-phosphate + H+ + octadecenoate (n-C18:1) | cytosol | 3.1.1.5 | A37Y_RS0122435 | -
G3PATAI15: anteisopentadecanoyl-glycerol-3-phosphate O-acyltransferase | fa4coa,Anteiso-C15:0 CoA Anteisopentadecanoyl-CoA + Glycerol 3-phosphate + H+ => 1-anteisopentadecanoyl-sn-glycerol 3-phosphate (12-methyl-tetradecanoyl, anteiso-C15) + CoA | cytosol | 2.3.1.15 | A37Y_RS0120350 and (A37Y_RS0118270 or A37Y_RS0123390) | -
ACOAAGPATAI15: anteisopentadecanoyl-1-acylglycerol-3-phosphate O-acyltransferase | 1-anteisopentadecanoyl-sn-glycerol 3-phosphate (12-methyl-tetradecanoyl, anteiso-C15) + fa4coa,Anteiso-C15:0 CoA Anteisopentadecanoyl-CoA => CoA + H+ + 1,2-dianteisopentadecanoyl-sn-glycerol 3-phosphate (12-methyl-tetradecanoyl, anteiso-C15) | cytosol | 2.3.1.51 | A37Y_RS0118240 | -
DASYNAI15: anteisopentadecanoyl-phosphatidate cytidylyltransferase | CTP + H+ + 1,2-dianteisopentadecanoyl-sn-glycerol 3-phosphate (12-methyl-tetradecanoyl, anteiso-C15) => CDP-1,2-dianteisopentadecanoylglycerol (12-methyl-tetradecanoyl, anteiso-C15) + Diphosphate | cytosol | 2.7.7.41 | A37Y_RS0121000 | -
PGSAAI15: anteisopentadecanoyl-CDPdiacylglycerolsn-glycerol-3-phosphate 3-phosphatidyltransferase | CDP-1,2-dianteisopentadecanoylglycerol (12-methyl-tetradecanoyl, anteiso-C15) + Glycerol 3-phosphate => CMP + H+ + Phosphatidylglycerophosphate (12-methyl-tetradecanoyl, anteiso-C15) | cytosol | 2.7.8.5 | A37Y_RS0108765 | -
PSSAAI15: anteisopentadecanoyl-CDPdiacylglycerol-serine O-phosphatidyltransferase | CDP-1,2-dianteisopentadecanoylglycerol (12-methyl-tetradecanoyl, anteiso-C15) + L-serine => CMP + H+ + Phosphatidylserine (12-methyl-tetradecanoyl, anteiso-C15) | cytosol | 2.7.8.8 | A37Y_RS0109485 | -
PSDAI15: anteisopentadecanoyl-phosphatidylserine decarboxylase | H+ + Phosphatidylserine (12-methyl-tetradecanoyl, anteiso-C15) => CO2 + Phosphatidylethanolamine (12-methyl-tetradecanoyl, anteiso-C15) | cytosol | 4.1.1.65 | A37Y_RS0117510 | -
G3PATAI17: anteisoheptadecanoyl-glycerol-3-phosphate O-acyltransferase | fa12coa,Anteiso-C17:0 CoA Anteisoheptadecanoyl-CoA + Glycerol 3-phosphate => 1-anteisoheptadecanoyl-sn-glycerol 3-phosphate (14-methyl-hexadecanoyl, anteiso-C17) + CoA | cytosol | 2.3.1.15 | (A37Y_RS0123390 or A37Y_RS0118270) and A37Y_RS0120350 | -
ACOAAGPATAI17: anteisoheptadecanoyl-1-acylglycerol-3-phosphate O-acyltransferase | 1-anteisoheptadecanoyl-sn-glycerol 3-phosphate (14-methyl-hexadecanoyl, anteiso-C17) + fa12coa,Anteiso-C17:0 CoA Anteisoheptadecanoyl-CoA => CoA + 1,2-dianteisoheptadecanoyl-sn-glycerol 3-phosphate (14-methyl-hexadecanoyl, anteiso-C17) | cytosol | 2.3.1.51 | A37Y_RS0118240 | -
DASYNAI17: anteisoheptadecanoyl-phosphatidate cytidylyltransferase | CTP + H+ + 1,2-dianteisoheptadecanoyl-sn-glycerol 3-phosphate (14-methyl-hexadecanoyl, anteiso-C17) => CDP-1,2-dianteisoheptadecanoylglycerol (14-methyl-hexadecanoyl, anteiso-C17) + Diphosphate | cytosol | 2.7.7.41 | A37Y_RS0121000 | -
PGSAAI17: anteisoheptadecanoyl-CDPdiacylglycerolsn-glycerol-3-phosphate 3-phosphatidyltransferase | CDP-1,2-dianteisoheptadecanoylglycerol (14-methyl-hexadecanoyl, anteiso-C17) + Glycerol 3-phosphate => CMP + H+ + Phosphatidylglycerophosphate (14-methyl-hexadecanoyl, anteiso-C17) | cytosol | 2.7.8.5 | A37Y_RS0108765 | -
PGPPAI17: anteisoheptadecanoyl-Phosphatidylglycerophosphate phosphohydrolase | H2O + Phosphatidylglycerophosphate (14-methyl-hexadecanoyl, anteiso-C17) => Phosphatidylglycerol (14-methyl-hexadecanoyl, anteiso-C17) + phosphate | cytosol | 3.1.3.27 | - | -
PSSAAI17: anteisoheptadecanoyl-CDPdiacylglycerol-serine O-phosphatidyltransferase | CDP-1,2-dianteisoheptadecanoylglycerol (14-methyl-hexadecanoyl, anteiso-C17) + L-serine => CMP + H+ + Phosphatidylserine (14-methyl-hexadecanoyl, anteiso-C17) | cytosol | 2.7.8.8 | A37Y_RS0109485 | -
PSDAI17: anteisoheptadecanoyl-phosphatidylserine decarboxylase | H+ + Phosphatidylserine (14-methyl-hexadecanoyl, anteiso-C17) => CO2 + Phosphatidylethanolamine (14-methyl-hexadecanoyl, anteiso-C17) | cytosol | 4.1.1.65 | A37Y_RS0117510 | -
G3PATI14: isotetradecanoyl-glycerol-3-phosphate O-acyltransferase | Glycerol 3-phosphate + H+ + fa1coa,Iso-C14:0 CoA Isotetradecanoyl-CoA => 1-isotetradecanoyl-sn-glycerol 3-phosphate (12-methyl-tridecanoyl, iso-C14) + CoA | cytosol | 2.3.1.15 | (A37Y_RS0118270 or A37Y_RS0123390) and A37Y_RS0120350 | -
ACOAAGPATI14: isotetradecanoyl-1-acylglycerol-3-phosphate O-acyltransferase | 1-isotetradecanoyl-sn-glycerol 3-phosphate (12-methyl-tridecanoyl, iso-C14) + fa1coa,Iso-C14:0 CoA Isotetradecanoyl-CoA => CoA + H+ + 1,2-diisotetradecanoyl-sn-glycerol 3-phosphate (12-methyl-tridecanoyl, iso-C14) | cytosol | 2.3.1.51 | A37Y_RS0118240 | -
DASYNI14: isotetradecanoyl-phosphatidate cytidylyltransferase | CTP + H+ + 1,2-diisotetradecanoyl-sn-glycerol 3-phosphate (12-methyl-tridecanoyl, iso-C14) => CDP-1,2-diisotetradecanoylglycerol (12-methyl-tridecanoyl, iso-C14) + Diphosphate | cytosol | 2.7.7.41 | A37Y_RS0121000 | -
PGSAI14: isotetradecanoyl-CDPdiacylglycerolsn-glycerol-3-phosphate 3-phosphatidyltransferase | CDP-1,2-diisotetradecanoylglycerol (12-methyl-tridecanoyl, iso-C14) + Glycerol 3-phosphate => CMP + H+ + Phosphatidylglycerophosphate (12-methyltridecanoyl, iso-C14) | cytosol | 2.7.8.5 | A37Y_RS0108765 | -
PSSAI14: isotetradecanoyl-CDPdiacylglycerol-serine O-phosphatidyltransferase | CDP-1,2-diisotetradecanoylglycerol (12-methyl-tridecanoyl, iso-C14) + L-serine => CMP + H+ + Phosphatidylserine (12-methyl-tridecanoyl, iso-C14) | cytosol | 2.7.8.8 | A37Y_RS0109485 | -
PSDI14: isotetradecanoyl-phosphatidylserine decarboxylase | H+ + Phosphatidylserine (12-methyl-tridecanoyl, iso-C14) => CO2 + Phosphatidylethanolamine (12-methyl-tridecanoyl, iso-C14) | cytosol | 4.1.1.65 | A37Y_RS0117510 | -
G3PATI15: isopentadecanoyl-glycerol-3-phosphate O-acyltransferase | Glycerol 3-phosphate + H+ + fa3coa,Iso-C15:0 CoA Isopentadecanoyl-CoA => 1-isopentadecanoyl-sn-glycerol 3-phosphate (13-methyl-tetradecanoyl, iso-C15) + CoA | cytosol | 2.3.1.15 | (A37Y_RS0123390 or A37Y_RS0118270) and A37Y_RS0120350 | -
ACOAAGPATI15: isopentadecanoyl-1-acylglycerol-3-phosphate O-acyltransferase | 1-isopentadecanoyl-sn-glycerol 3-phosphate (13-methyl-tetradecanoyl, iso-C15) + fa3coa,Iso-C15:0 CoA Isopentadecanoyl-CoA => CoA + H+ + 1,2-diisopentadecanoyl-sn-glycerol 3-phosphate (13-methyl-tetradecanoyl, iso-C15) | cytosol | 2.3.1.51 | A37Y_RS0118240 | -
DASYNI15: isopentadecanoyl-phosphatidate cytidylyltransferase | CTP + H+ + 1,2-diisopentadecanoyl-sn-glycerol 3-phosphate (13-methyl-tetradecanoyl, iso-C15) => CDP-1,2-diisopentadecanoylglycerol (13-methyl-tetradecanoyl, iso-C15) + Diphosphate | cytosol | 2.7.7.41 | A37Y_RS0121000 | -
PGSAI15: isopentadecanoyl-CDPdiacylglycerolsn-glycerol-3-phosphate 3-phosphatidyltransferase | CDP-1,2-diisopentadecanoylglycerol (13-methyl-tetradecanoyl, iso-C15) + Glycerol 3-phosphate => CMP + H+ + Phosphatidylglycerophosphate (13-methyltetradecanoyl, iso-C15) | cytosol | 2.7.8.5 | A37Y_RS0108765 | -
PSSAI15: isopentadecanoyl-CDPdiacylglycerol-serine O-phosphatidyltransferase | CDP-1,2-diisopentadecanoylglycerol (13-methyl-tetradecanoyl, iso-C15) + L-serine => CMP + H+ + Phosphatidylserine (13-methyl-tetradecanoyl, iso-C15) | cytosol | 2.7.8.8 | A37Y_RS0109485 | -
PSDI15: isopentadecanoyl-phosphatidylserine decarboxylase | H+ + Phosphatidylserine (13-methyl-tetradecanoyl, iso-C15) => CO2 + Phosphatidylethanolamine (13-methyl-tetradecanoyl, iso-C15) | cytosol | 4.1.1.65 | A37Y_RS0117510 | -
G3PATI16: isohexadecanoyl-glycerol-3-phosphate O-acyltransferase | Glycerol 3-phosphate + H+ + fa6coa,Iso-C16:0 CoA Isohexadecanoyl-CoA => 1-isohexadecanoyl-sn-glycerol 3-phosphate (14-methyl-pentadecanoyl, iso-C16) + CoA | cytosol | 2.3.1.15 | A37Y_RS0120350 and (A37Y_RS0118270 or A37Y_RS0123390) | -
ACOAAGPATI16: isohexadecanoyl-1-acylglycerol-3-phosphate O-acyltransferase | 1-isohexadecanoyl-sn-glycerol 3-phosphate (14-methyl-pentadecanoyl, iso-C16) + fa6coa,Iso-C16:0 CoA Isohexadecanoyl-CoA => CoA + H+ + 1,2-diisohexadecanoyl-sn-glycerol 3-phosphate (14-methyl-pentadecanoyl, iso-C16) | cytosol | 2.3.1.51 | A37Y_RS0118240 | -
DASYNI16: isohexadecanoyl-phosphatidate cytidylyltransferase | CTP + H+ + 1,2-diisohexadecanoyl-sn-glycerol 3-phosphate (14-methyl-pentadecanoyl, iso-C16) => CDP-1,2-diisohexadecanoylglycerol (14-methyl-pentadecanoyl, iso-C16) + Diphosphate | cytosol | 2.7.7.41 | A37Y_RS0121000 | -
PGSAI16: isohexadecanoyl-CDPdiacylglycerolsn-glycerol-3-phosphate 3-phosphatidyltransferase | CDP-1,2-diisohexadecanoylglycerol (14-methyl-pentadecanoyl, iso-C16) + Glycerol 3-phosphate => CMP + H+ + Phosphatidylglycerophosphate (14-methylpentadecanoyl, iso-C16) | cytosol | 2.7.8.5 | A37Y_RS0108765 | -
PSSAI16: isohexadecanoyl-CDPdiacylglycerol-serine O-phosphatidyltransferase | CDP-1,2-diisohexadecanoylglycerol (14-methyl-pentadecanoyl, iso-C16) + L-serine => CMP + H+ + Phosphatidylserine (14-methyl-pentadecanoyl, iso-C16) | cytosol | 2.7.8.8 | A37Y_RS0109485 | -
PSDI16: isohexadecanoyl-phosphatidylserine decarboxylase | H+ + Phosphatidylserine (14-methyl-pentadecanoyl, iso-C16) => CO2 + Phosphatidylethanolamine (14-methyl-pentadecanoyl, iso-C16) | cytosol | 4.1.1.65 | A37Y_RS0117510 | -
G3PATI17: isoheptadecanoyl-glycerol-3-phosphate O-acyltransferase | Glycerol 3-phosphate + fa11coa, Iso-C17:0 CoA Isoheptadecanoyl-CoA => 1-isoheptadecanoyl-sn-glycerol 3-phosphate (15-methyl-hexadecanoyl, iso-C17) + CoA | cytosol | 2.3.1.15 | (A37Y_RS0118270 or A37Y_RS0123390) and A37Y_RS0120350 | -
ACOAAGPATI17: isoheptadecanoyl-1-acylglycerol-3-phosphate O-acyltransferase | 1-isoheptadecanoyl-sn-glycerol 3-phosphate (15-methyl-hexadecanoyl, iso-C17) + fa11coa, Iso-C17:0 CoA Isoheptadecanoyl-CoA => CoA + 1,2-diisoheptadecanoyl-sn-glycerol 3-phosphate (15-methyl-hexadecanoyl, iso-C17) | cytosol | 2.3.1.51 | A37Y_RS0118240 | -
DASYNI17: isoheptadecanoyl-phosphatidate cytidylyltransferase | CTP + H+ + 1,2-diisoheptadecanoyl-sn-glycerol 3-phosphate (15-methyl-hexadecanoyl, iso-C17) => CDP-1,2-diisoheptadecanoylglycerol (15-methyl-hexadecanoyl, iso-C17) + Diphosphate | cytosol | 2.7.7.41 | A37Y_RS0121000 | -
PGSAI17: isoheptadecanoyl-CDPdiacylglycerolsn-glycerol-3-phosphate 3-phosphatidyltransferase | CDP-1,2-diisoheptadecanoylglycerol (15-methyl-hexadecanoyl, iso-C17) + Glycerol 3-phosphate => CMP + H+ + Phosphatidylglycerophosphate (15-methyl-hexadecanoyl, iso-C17) | cytosol | 2.7.8.5 | A37Y_RS0108765 | -
PGPPI17: isoheptadecanoyl-Phosphatidylglycerophosphate phosphohydrolase | H2O + Phosphatidylglycerophosphate (15-methyl-hexadecanoyl, iso-C17) => Phosphatidylglycerol (15-methyl-hexadecanoyl, iso-C17) + phosphate | cytosol | 3.1.3.27 | - | -
PSSAI17: isoheptadecanoyl-CDPdiacylglycerol-serine O-phosphatidyltransferase | CDP-1,2-diisoheptadecanoylglycerol (15-methyl-hexadecanoyl, iso-C17) + L-serine => CMP + H+ + Phosphatidylserine (15-methyl-hexadecanoyl, iso-C17) | cytosol | 2.7.8.8 | A37Y_RS0109485 | -
PSDI17: isoheptadecanoyl-phosphatidylserine decarboxylase | H+ + Phosphatidylserine (15-methyl-hexadecanoyl, iso-C17) => CO2 + Phosphatidylethanolamine (15-methyl-hexadecanoyl, iso-C17) | cytosol | 4.1.1.65 | A37Y_RS0117510 | -
G3PCT: glycerol-3-phosphate cytidylyltransferase | CTP + Glycerol 3-phosphate + H+ => CDPglycerol + Diphosphate | cytosol | 2.7.7.39 | A37Y_RS28645 | -
G3PD1: Glycerol-3-Phosphate Dehydrogenase (NAD) | Glycerol 3-phosphate + NAD+ <=> Dihydroxyacetone phosphate + H+ + NADH | cytosol | 1.1.1.94 | A37Y_RS0118275 | -
ALKP: Alkaline Phosphatase | Dihydroxyacetone phosphate + H2O => glycerone + phosphate | cytosol | 3.1.3.1 | A37Y_RS0116120 | -
G3PD2: glycerol-3-phosphate dehydrogenase (NADP) | Glycerol 3-phosphate + NADP+ => Dihydroxyacetone phosphate + H+ + NADPH | cytosol | 1.1.1.94 | A37Y_RS0118275 | -
DAGK120: diacylglycerol kinase (n-C12:0) | 1,2-Diacyl-sn-glycerol (didodecanoyl, n-C12:0) + ATP => ADP + H+ + 1,2-didodecanoyl-sn-glycerol 3-phosphate | cytosol | 2.7.1.107 | A37Y_RS0119335 | -
DAGK140: diacylglycerol kinase (n-C14:0) | 1,2-Diacyl-sn-glycerol (ditetradecanoyl, n-C14:0) + ATP => ADP + H+ + 1,2-ditetradecanoyl-sn-glycerol 3-phosphate | cytosol | 2.7.1.107 | A37Y_RS0119335 | -
DAGK141: diacylglycerol kinase (n-C14:1) | 1,2-Diacyl-sn-glycerol (ditetradec-7-enoyl, n-C14:1) + ATP => ADP + H+ + 1,2-ditetradec-7-enoyl-sn-glycerol 3-phosphate | cytosol | 2.7.1.107 | A37Y_RS0119335 | -
DAGK160: diacylglycerol kinase (n-C16:0) | 1,2-Diacyl-sn-glycerol (dihexadecanoyl, n-C16:0) + ATP => ADP + H+ + 1,2-dihexadecanoyl-sn-glycerol 3-phosphate | cytosol | 2.7.1.107 | A37Y_RS0119335 | -
DAGK161: diacylglycerol kinase (n-C16:1) | 1,2-Diacyl-sn-glycerol (dihexadec-9-enoyl, n-C16:1) + ATP => ADP + H+ + 1,2-dihexadec-9-enoyl-sn-glycerol 3-phosphate | cytosol | 2.7.1.107 | A37Y_RS0119335 | -
DAGK180: diacylglycerol kinase (n-C18:0) | 1,2-Diacyl-sn-glycerol (dioctadecanoyl, n-C18:0) + ATP => ADP + H+ + 1,2-dioctadecanoyl-sn-glycerol 3-phosphate | cytosol | 2.7.1.107 | A37Y_RS0119335 | -
DAGK181: diacylglycerol kinase (n-C18:1) | 1,2-Diacyl-sn-glycerol (dioctadec-11-enoyl, n-C18:1) + ATP => ADP + H+ + 1,2-dioctadec-11-enoyl-sn-glycerol 3-phosphate | cytosol | 2.7.1.107 | A37Y_RS0119335 | -
IAHDGK: anteisoheptadecanoyl-Diacylglycerol kinase | 1,2-Dianteisoheptadecanoyl-sn-glycerol + ATP => ADP + H+ + 1,2-dianteisoheptadecanoyl-sn-glycerol 3-phosphate (14-methyl-hexadecanoyl, anteiso-C17) | cytosol | 2.7.1.107 | A37Y_RS0119335 | -
IAPDGK: anteisopentadecanoyl-Diacylglycerol kinase | 1,2-Dianteisopentadecanoyl-sn-glycerol + ATP => ADP + H+ + 1,2-dianteisopentadecanoyl-sn-glycerol 3-phosphate (12-methyl-tetradecanoyl, anteiso-C15) | cytosol | 2.7.1.107 | A37Y_RS0119335 | -
IHDGK: isoheptadecanoyl-Diacylglycerol kinase | 1,2-Diisoheptadecanoyl-sn-glycerol + ATP => ADP + H+ + 1,2-diisoheptadecanoyl-sn-glycerol 3-phosphate (15-methyl-hexadecanoyl, iso-C17) | cytosol | 2.7.1.107 | A37Y_RS0119335 | -
IHXDGK: isohexadecanoyl-Diacylglycerol kinase | 1,2-Diisohexadecanoyl-sn-glycerol + ATP => ADP + H+ + 1,2-diisohexadecanoyl-sn-glycerol 3-phosphate (14-methyl-pentadecanoyl, iso-C16) | cytosol | 2.7.1.107 | A37Y_RS0119335 | -
IPDGK: isopentadecanoyl-Diacylglycerol kinase | 1,2-Diisopentadecanoyl-sn-glycerol + ATP => ADP + H+ + 1,2-diisopentadecanoyl-sn-glycerol 3-phosphate (13-methyl-tetradecanoyl, iso-C15) | cytosol | 2.7.1.107 | A37Y_RS0119335 | -
ITDGK: isotetradecanoyl-Diacylglycerol kinase | 1,2-Diisotetradecanoyl-sn-glycerol + ATP => ADP + H+ + 1,2-diisotetradecanoyl-sn-glycerol 3-phosphate (12-methyl-tridecanoyl, iso-C14) | cytosol | 2.7.1.107 | A37Y_RS0119335 | -
LPLIPAL1E120: Lysophospholipase L1 (2-acylglycerophosphoethanolamine, n-C12:0) | 1-Acyl-sn-glycero-3-phosphoethanolamine (n-C12:0) + H2O => laurate + sn-Glycero-3-phosphoethanolamine + H+ | cytosol | 3.1.1.5 | A37Y_RS0122435 | -
LPLIPAL1E140: Lysophospholipase L1 (2-acylglycerophosphoethanolamine, n-C14:0) | 1-Acyl-sn-glycero-3-phosphoethanolamine (n-C14:0) + H2O => sn-Glycero-3-phosphoethanolamine + H+ + tetradecanoate (n-C14:0) | cytosol | 3.1.1.5 | A37Y_RS0122435 | -
LPLIPAL1E141: Lysophospholipase L1 (2-acylglycerophosphoethanolamine, n-C14:1) | 1-Acyl-sn-glycero-3-phosphoethanolamine (n-C14:1) + H2O => sn-Glycero-3-phosphoethanolamine + H+ + tetradecenoate (n-C14:1) | cytosol | 3.1.1.5 | A37Y_RS0122435 | -
LPLIPAL1E160: Lysophospholipase L1 (2-acylglycerophosphoethanolamine, n-C16:0) | 1-Acyl-sn-glycero-3-phosphoethanolamine (n-C16:0) + H2O => sn-Glycero-3-phosphoethanolamine + H+ + Hexadecanoate (n-C16:0) | cytosol | 3.1.1.5 | A37Y_RS0122435 | -
LPLIPAL1E161: Lysophospholipase L1 (2-acylglycerophosphoethanolamine, n-C16:1) | 1-Acyl-sn-glycero-3-phosphoethanolamine (n-C16:1) + H2O => sn-Glycero-3-phosphoethanolamine + H+ + Hexadecenoate (n-C16:1) | cytosol | 3.1.1.5 | A37Y_RS0122435 | -
LPLIPAL1E180: Lysophospholipase L1 (2-acylglycerophosphoethanolamine, n-C18:0) | 1-Acyl-sn-glycero-3-phosphoethanolamine (n-C18:0) + H2O => sn-Glycero-3-phosphoethanolamine + H+ + octadecanoate (n-C18:0) | cytosol | 3.1.1.5 | A37Y_RS0122435 | -
LPLIPAL1E181: Lysophospholipase L1 (2-acylglycerophosphoethanolamine, n-C18:1) | 1-Acyl-sn-glycero-3-phosphoethanolamine (n-C18:1) + H2O => sn-Glycero-3-phosphoethanolamine + H+ + octadecenoate (n-C18:1) | cytosol | 3.1.1.5 | A37Y_RS0122435 | -
LPLIPAL1G120: Lysophospholipase L1 (2-acylglycerophosphoglycerol, n-C12:0) | 1-Acyl-sn-glycero-3-phosphoglycerol (n-C12:0) + H2O => laurate + Glycerophosphoglycerol + H+ | cytosol | 3.1.1.5 | A37Y_RS0122435 | -
LPLIPAL1G140: Lysophospholipase L1 (2-acylglycerophosphoglycerol, n-C14:0) | 1-Acyl-sn-glycero-3-phosphoglycerol (n-C14:0) + H2O => Glycerophosphoglycerol + H+ + tetradecanoate (n-C14:0) | cytosol | 3.1.1.5 | A37Y_RS0122435 | -
LPLIPAL1G141: Lysophospholipase L1 (2-acylglycerophosphoglycerol, n-C14:1) | 1-Acyl-sn-glycero-3-phosphoglycerol (n-C14:1) + H2O => Glycerophosphoglycerol + H+ + tetradecenoate (n-C14:1) | cytosol | 3.1.1.5 | A37Y_RS0122435 | -
LPLIPAL1G160: Lysophospholipase L1 (2-acylglycerophosphoglycerol, n-C16:0) | 1-Acyl-sn-glycero-3-phosphoglycerol (n-C16:0) + H2O => Glycerophosphoglycerol + H+ + Hexadecanoate (n-C16:0) | cytosol | 3.1.1.5 | A37Y_RS0122435 | -
LPLIPAL1G161: Lysophospholipase L1 (2-acylglycerophosphoglycerol, n-C16:1) | 1-Acyl-sn-glycero-3-phosphoglycerol (n-C16:1) + H2O => Glycerophosphoglycerol + H+ + Hexadecenoate (n-C16:1) | cytosol | 3.1.1.5 | A37Y_RS0122435 | -
LPLIPAL1G180: Lysophospholipase L1 (2-acylglycerophosphoglycerol, n-C18:0) | 1-Acyl-sn-glycero-3-phosphoglycerol (n-C18:0) + H2O => Glycerophosphoglycerol + H+ + octadecanoate (n-C18:0) | cytosol | 3.1.1.5 | A37Y_RS0122435 | -
LPLIPAL1G181: Lysophospholipase L1 (2-acylglycerophosphoglycerol, n-C18:1) | 1-Acyl-sn-glycero-3-phosphoglycerol (n-C18:1) + H2O => Glycerophosphoglycerol + H+ + octadecenoate (n-C18:1) | cytosol | 3.1.1.5 | A37Y_RS0122435 | -
LPLIPAL2A120: Lysophospholipase L2 (2-acylglycerophosphotidate, n-C12:0) | 2-dodecanoyl-sn-glycerol 3-phosphate + H2O => laurate + Glycerol 3-phosphate + 2 H+ | cytosol | 3.1.1.5 | A37Y_RS0122435 | -
LPLIPAL2A140: Lysophospholipase L2 (2-acylglycerophosphotidate, n-C14:0) | 2-tetradecanoyl-sn-glycerol 3-phosphate + H2O => Glycerol 3-phosphate + 2 H+ + tetradecanoate (n-C14:0) | cytosol | 3.1.1.5 | A37Y_RS0122435 | -
LPLIPAL2A141: Lysophospholipase L2 (2-acylglycerophosphotidate, n-C14:1) | 2-tetradec-7-enoyl-sn-glycerol 3-phosphate + H2O => Glycerol 3-phosphate + 2 H+ + tetradecenoate (n-C14:1) | cytosol | 3.1.1.5 | A37Y_RS0122435 | -
LPLIPAL2A160: Lysophospholipase L2 (2-acylglycerophosphotidate, n-C16:0) | 2-hexadecanoyl-sn-glycerol 3-phosphate + H2O => Glycerol 3-phosphate + 2 H+ + Hexadecanoate (n-C16:0) | cytosol | 3.1.1.5 | A37Y_RS0122435 | -
LPLIPAL2A161: Lysophospholipase L2 (2-acylglycerophosphotidate, n-C16:1) | 2-hexadec-9-enoyl-sn-glycerol 3-phosphate + H2O => Glycerol 3-phosphate + 2 H+ + Hexadecenoate (n-C16:1) | cytosol | 3.1.1.5 | A37Y_RS0122435 | -
LPLIPAL2A180: Lysophospholipase L2 (2-acylglycerophosphotidate, n-C18:0) | 2-octadecanoyl-sn-glycerol 3-phosphate + H2O => Glycerol 3-phosphate + 2 H+ + octadecanoate (n-C18:0) | cytosol | 3.1.1.5 | A37Y_RS0122435 | -
LPLIPAL2A181: Lysophospholipase L2 (2-acylglycerophosphotidate, n-C18:1) | 2-octadec-11-enoyl-sn-glycerol 3-phosphate + H2O => Glycerol 3-phosphate + 2 H+ + octadecenoate (n-C18:1) | cytosol | 3.1.1.5 | A37Y_RS0122435 | -
LPLIPAL2E120: Lysophospholipase L2 (2-acylglycerophosphoethanolamine, n-C12:0) | 2-Acyl-sn-glycero-3-phosphoethanolamine (n-C12:0) + H2O => laurate + sn-Glycero-3-phosphoethanolamine + H+ | cytosol | 3.1.1.5 | A37Y_RS0122435 | -
LPLIPAL2E140: Lysophospholipase L2 (2-acylglycerophosphoethanolamine, n-C14:0) | 2-Acyl-sn-glycero-3-phosphoethanolamine (n-C14:0) + H2O => sn-Glycero-3-phosphoethanolamine + H+ + tetradecanoate (n-C14:0) | cytosol | 3.1.1.5 | A37Y_RS0122435 | -
LPLIPAL2E141: Lysophospholipase L2 (2-acylglycerophosphoethanolamine, n-C14:1) | 2-Acyl-sn-glycero-3-phosphoethanolamine (n-C14:1) + H2O => sn-Glycero-3-phosphoethanolamine + H+ + tetradecenoate (n-C14:1) | cytosol | 3.1.1.5 | A37Y_RS0122435 | -
LPLIPAL2E160: Lysophospholipase L2 (2-acylglycerophosphoethanolamine, n-C16:0) | 2-Acyl-sn-glycero-3-phosphoethanolamine (n-C16:0) + H2O => sn-Glycero-3-phosphoethanolamine + H+ + Hexadecanoate (n-C16:0) | cytosol | 3.1.1.5 | A37Y_RS0122435 | -
LPLIPAL2E161: Lysophospholipase L2 (2-acylglycerophosphoethanolamine, n-C16:1) | 2-Acyl-sn-glycero-3-phosphoethanolamine (n-C16:1) + H2O => sn-Glycero-3-phosphoethanolamine + H+ + Hexadecenoate (n-C16:1) | cytosol | 3.1.1.5 | A37Y_RS0122435 | -
LPLIPAL2E180: Lysophospholipase L2 (2-acylglycerophosphoethanolamine, n-C18:0) | 2-Acyl-sn-glycero-3-phosphoethanolamine (n-C18:0) + H2O => sn-Glycero-3-phosphoethanolamine + H+ + octadecanoate (n-C18:0) | cytosol | 3.1.1.5 | A37Y_RS0122435 | -
LPLIPAL2E181: Lysophospholipase L2 (2-acylglycerophosphoethanolamine, n-C18:1) | 2-Acyl-sn-glycero-3-phosphoethanolamine (n-C18:1) + H2O => sn-Glycero-3-phosphoethanolamine + H+ + octadecenoate (n-C18:1) | cytosol | 3.1.1.5 | A37Y_RS0122435 | -
LPLIPAL2G120: Lysophospholipase L2 (2-acylglycerophosphoglycerol, n-C12:0) | 2-Acyl-sn-glycero-3-phosphoglycerol (n-C12:0) + H2O => laurate + Glycerophosphoglycerol + H+ | cytosol | 3.1.1.5 | A37Y_RS0122435 | -
LPLIPAL2G140: Lysophospholipase L2 (2-acylglycerophosphoglycerol, n-C14:0) | 2-Acyl-sn-glycero-3-phosphoglycerol (n-C14:0) + H2O => Glycerophosphoglycerol + H+ + tetradecanoate (n-C14:0) | cytosol | 3.1.1.5 | A37Y_RS0122435 | -
LPLIPAL2G141: Lysophospholipase L2 (2-acylglycerophosphoglycerol, n-C14:1) | 2-Acyl-sn-glycero-3-phosphoglycerol (n-C14:1) + H2O => Glycerophosphoglycerol + H+ + tetradecenoate (n-C14:1) | cytosol | 3.1.1.5 | A37Y_RS0122435 | -
LPLIPAL2G160: Lysophospholipase L2 (2-acylglycerophosphoglycerol, n-C16:0) | 2-Acyl-sn-glycero-3-phosphoglycerol (n-C16:0) + H2O => Glycerophosphoglycerol + H+ + Hexadecanoate (n-C16:0) | cytosol | 3.1.1.5 | A37Y_RS0122435 | -
LPLIPAL2G161: Lysophospholipase L2 (2-acylglycerophosphoglycerol, n-C16:1) | 2-Acyl-sn-glycero-3-phosphoglycerol (n-C16:1) + H2O => Glycerophosphoglycerol + H+ + Hexadecenoate (n-C16:1) | cytosol | 3.1.1.5 | A37Y_RS0122435 | -
LPLIPAL2G180: Lysophospholipase L2 (2-acylglycerophosphoglycerol, n-C18:0) | 2-Acyl-sn-glycero-3-phosphoglycerol (n-C18:0) + H2O => Glycerophosphoglycerol + H+ + octadecanoate (n-C18:0) | cytosol | 3.1.1.5 | A37Y_RS0122435 | -
LPLIPAL2G181: Lysophospholipase L2 (2-acylglycerophosphoglycerol, n-C18:1) | 2-Acyl-sn-glycero-3-phosphoglycerol (n-C18:1) + H2O => Glycerophosphoglycerol + H+ + octadecenoate (n-C18:1) | cytosol | 3.1.1.5 | A37Y_RS0122435 | -

Genes: A37Y_RS0118240, A37Y_RS0111350, A37Y_RS0106145, A37Y_RS0116120, A37Y_RS0114050, A37Y_RS0124475, A37Y_RS0119335, A37Y_RS0121000, A37Y_RS0123390, A37Y_RS0118270, A37Y_RS0120350, A37Y_RS28645, A37Y_RS0118275, A37Y_RS0104160, A37Y_RS0122435, A37Y_RS0108765, A37Y_RS0117510, A37Y_RS0109485